Homologous recombination - Microbacterium sp. HA-8
KEGG pathway mici03440
Organism: Microbacterium sp. HA-8 (Prokaryotes > Bacteria > Actinomycetota > Microbacterium)
Genes are placed on KEGG's reference pathway by orthology. The organism may not use every step.
Class: Genetic Information Processing > Replication and repair

Homologous recombination (HR) is essential for the accurate repair of DNA double-strand breaks (DSBs), potentially lethal lesions. HR takes place in the late S-G2 phase of the cell cycle and involves the generation of a single-stranded region of DNA, followed by strand invasion, formation of a Holliday junction, DNA synthesis using the intact strand as a template, branch migration and resolution. It is investigated that RecA/Rad51 family proteins play a central role. The breast cancer susceptibility protein Brca2 and the RecQ helicase BLM (Bloom syndrome mutated) are tumor suppressors that maintain genome integrity, at least in part, through HR.

Genes:
* AB2L57_01160: single-stranded DNA-binding protein [K03111]
* AB2L57_01525: single-stranded DNA-binding protein [K03111]
* AB2L57_05985: single-stranded DNA-binding protein [K03111]
* ssb (AB2L57_10355): (GenBank) single-stranded DNA-binding protein [K03111]
* AB2L57_15665: single-stranded DNA-binding protein [K03111]
* AB2L57_17645: single-stranded DNA-binding protein [K03111]
* recF (AB2L57_00015): (GenBank) DNA replication/repair protein RecF [K03629]
* recO (AB2L57_11040): (GenBank) DNA repair protein RecO [K03584]
* recR (AB2L57_14140): (GenBank) recombination mediator RecR [K06187]
* recA (AB2L57_07395): (GenBank) recombinase RecA [K03553]
* polA (AB2L57_11615): (GenBank) DNA polymerase I [K02335; EC 2.7.7.7]
* ruvA (AB2L57_11895): (GenBank) Holliday junction branch migration protein RuvA [K03550]
* ruvB (AB2L57_11890): (GenBank) Holliday junction branch migration DNA helicase RuvB [K03551; EC 5.6.2.4]
* ruvC (AB2L57_11900): (GenBank) crossover junction endodeoxyribonuclease RuvC [K01159; EC 3.1.21.10]
* AB2L57_09960: ATP-dependent DNA helicase RecG [K03655; EC 5.6.2.4]
* dnaE (AB2L57_08530): (GenBank) DNA polymerase III subunit alpha [K02337; EC 2.7.7.7]
* dnaN (AB2L57_00010): (GenBank) DNA polymerase III subunit beta [K02338; EC 2.7.7.7]
* AB2L57_14145: DNA polymerase III subunit gamma and tau [K02343; EC 2.7.7.7]
* holA (AB2L57_10940): (GenBank) DNA polymerase III subunit delta [K02340; EC 2.7.7.7]
* AB2L57_14020: DNA polymerase III subunit delta' [K02341; EC 2.7.7.7]
* AB2L57_07020: exonuclease domain-containing protein [K02342; EC 2.7.7.7]
* AB2L57_08945: exonuclease domain-containing protein [K02342; EC 2.7.7.7]
* AB2L57_11725: primosomal protein N' [K04066; EC 5.6.2.4]
